A KEGG organism pathway
Organism: Pseudomonas antarctica (Prokaryotes > Bacteria > other Gammaproteobacteria > Pseudomonas)
Derived from the reference map by orthology, which does not show that the pathway is active here.

Reaction sequence 1:
(1) Sulfate => Adenylyl sulfate. ATP + Sulfate <=> Diphosphate + Adenylyl sulfate (R00529, EC 2.7.7.4). Catalysed by bifunctional enzyme CysN/CysC: A7J50_0766, A7J50_4230; sulfate adenylyltransferase subunit 2: A7J50_0765, A7J50_4229.
(2) Adenylyl sulfate => 3'-Phosphoadenylyl sulfate. ATP + Adenylyl sulfate <=> ADP + 3'-Phosphoadenylyl sulfate (R00509, EC 2.7.1.25). Catalysed by bifunctional enzyme CysN/CysC: A7J50_0766, A7J50_4230.
(3) 3'-Phosphoadenylyl sulfate => Sulfite. Thioredoxin + 3'-Phosphoadenylyl sulfate <=> Thioredoxin disulfide + Sulfite + Adenosine 3',5'-bisphosphate (R02021, EC 1.8.4.8). Catalysed by phosphoadenosine phosphosulfate reductase: A7J50_4341.
(4) Sulfite => Hydrogen sulfide. Hydrogen sulfide + 3 NADP+ + 3 H2O <=> Sulfite + 3 NADPH + 3 H+ (R00858, EC 1.8.1.2). Catalysed by sulfite reductase (NADPH) flavoprotein alpha-component: A7J50_0812, A7J50_2910; sulfite reductase (NADPH) hemoprotein beta-component: A7J50_2421.

Further reactions:
  Hydrogen sulfide => L-Cysteine. O-Acetyl-L-serine + Hydrogen sulfide <=> L-Cysteine + Acetate (R00897, EC 2.5.1.47). Catalysed by cysteine synthase: A7J50_1469, A7J50_1664, A7J50_4321.

The pathway described above: Sulfur cycle - Pseudomonas antarctica
KEGG pathway panr01320
Class: Pathway map

Sulfur is one of the six most common chemical elements CHNOPS that constitute living organisms. This map shows a biogeochemical cycle of sulfur compounds and how different microorganisms are responsible for chemical transformations under different environments including atmospheric, hydrospheric and lithospheric environments. Details of chemical reactions and responsible enzymes are shown in map00920 for Sulfur metabolism. Here chemical transformations are represented by KEGG modules, including sulfur reduction from elemental sulfur to hydrogen sulfide by sulfur-reducing bacteria and archaea, sulfide oxidation from hydrogen sulfide to elemental sulfur by sulfur-oxidizing phototrophs, sulfur oxidataion from thiosulfate to sulfate by sulfur-oxidizing chemotrophs, dissimilatory sulfate reduction by sulfate-reducing bacteria and archaea, and assimilatory sulfate reduction by both prokaryotes and eukaryotes excluding animals.

Modules complete in this genome:
  Cysteine biosynthesis, serine => cysteine (M00021)
  Assimilatory sulfate reduction, sulfate => H2S (M00176)
